One subsystem of AGORA2 Thalassobacillus massiliensis TM 1, a genome-scale metabolic model of Thalassobacillus massiliensis TM 1, version 2.01: 5 reactions and 4 genes.

1. Myo-Inositol 1-Phosphatase, EC 3.1.3.25
   H2O + 1D-myo-inositol 1-phosphate(2-) => myo-inositol + phosphate  (cytosol)
   Genes: Thalassobacillus_massiliensis_TM_1.RAST.CDS.3036

2. inositol 2 dehydrogenase, EC 1.1.1.18
   myo-inositol + NAD+ => 2-Inosose + H+ + NADH  (cytosol)
   Genes: Thalassobacillus_massiliensis_TM_1.RAST.CDS.1316 or Thalassobacillus_massiliensis_TM_1.RAST.CDS.1218

3. 2-Inosose dehydratase, EC 4.2.1.44
   2-Inosose => D-2,3-Diketo 4-deoxy-epi-inositol + H2O  (cytosol)
   Genes: Thalassobacillus_massiliensis_TM_1.RAST.CDS.1721

4. Myo-Inositol 3-Phosphatase, EC 3.1.3.25
   H2O + 1D-myo-inositol 3-phosphate(2-) => myo-inositol + phosphate  (cytosol)
   Genes: Thalassobacillus_massiliensis_TM_1.RAST.CDS.3036

5. Myo-Inositol 4-Phosphatase, EC 3.1.3.25
   H2O + 1D-myo-inositol 4-phosphate(2-) => myo-inositol + phosphate  (cytosol)
   Genes: Thalassobacillus_massiliensis_TM_1.RAST.CDS.3036

Subsystem: Inositol phosphate metabolism